Galactolipids metabolism in an organism or community that the file does not name
Subsystem of EcanceriGB1 (maureencarey/paradigm), a genome-scale metabolic model of an organism or community that the file does not name. It holds 18 reactions and 1 gene.
The model file names no subsystems; reactions are grouped by the subsystem or pathway that their identifiers have in BiGG, VMH, KEGG or MetaCyc, so a group may be only a fragment of its pathway.

- 1,2-Diacyl-sn-glycerol (dihexadecanoyl, n-C16:0) + UDPgalactose -> H+ + 1,2-Diacyl-3-beta-D-galactosyl-sn-glycerol (n-C16) + UDP in the cytosol. UDPgalactose 1,2-diacylglycerol 3-beta-D-galactosyltransferase (n-C16 0), encoded by ECANGB1_2486-t39_1-p1.
- 1,2-Diacyl-3-beta-D-galactosyl-sn-glycerol (n-C16) + UDPgalactose -> Digalactosyl-diacylglycerol(n-C16) + UDP in the cytosol. Digalactosyldiacylglycerol synthase (n-C16 0), encoded by ECANGB1_2486-t39_1-p1.
- 1,2-Diacyl-sn-glycerol (dioctadecanoyl, n-C18:0) + UDPgalactose -> H+ + 1,2-Diacyl-3-beta-D-galactosyl-sn-glycerol (n-C18 0) + UDP in the cytosol. UDPgalactose 1,2-diacylglycerol 3-beta-D-galactosyltransferase (n-C18 0), encoded by ECANGB1_2486-t39_1-p1.
- 1,2-Diacyl-3-beta-D-galactosyl-sn-glycerol (n-C18 0) + UDPgalactose -> Digalactosyl-diacylglycerol(n-C18 0) + UDP in the cytosol. Digalactosyldiacylglycerol synthase (n-C18 0), encoded by ECANGB1_2486-t39_1-p1.
- 1,2-Diacyl-sn-glycerol (dioctadec-9-enoyl, n-C18 1) + UDPgalactose -> H+ + 1,2-Diacyl-3-beta-D-galactosyl-sn-glycerol (n-C18 1) + UDP in the cytosol. UDPgalactose 1,2-diacylglycerol 3-beta-D-galactosyltransferase (n-C18 1), encoded by ECANGB1_2486-t39_1-p1.
- 1,2-Diacyl-3-beta-D-galactosyl-sn-glycerol (n-C18 1) + UDPgalactose -> Digalactosyl-diacylglycerol(n-C18 1) + UDP in the cytosol. Digalactosyldiacylglycerol synthase (n-C18 1), encoded by ECANGB1_2486-t39_1-p1.
- 1,2-Diacyl-sn-glycerol (dioctadec-9-12-15-trienoyl, n-C18 3) + UDPgalactose -> H+ + 1,2-Diacyl-3-beta-D-galactosyl-sn-glycerol (n-C18 3) + UDP in the cytosol. UDPgalactose 1,2-diacylglycerol 3-beta-D-galactosyltransferase (n-C18 3), encoded by ECANGB1_2486-t39_1-p1.
- 1,2-Diacyl-3-beta-D-galactosyl-sn-glycerol (n-C18 3) + UDPgalactose -> Digalactosyl-diacylglycerol(n-C18 3) + UDP in the cytosol. Digalactosyldiacylglycerol synthase (n-C18 3), encoded by ECANGB1_2486-t39_1-p1.
- 1,2-Diacyl-sn-glycerol (dihexadec-9-enoyl, n-C16:1) + UDPgalactose -> H+ + 1,2-Diacyl-3-beta-D-galactosyl-sn-glycerol (n-C16 1) + UDP in the cytosol. UDPgalactose 1,2-diacylglycerol 3-beta-D-galactosyltransferase (n-C16 1), encoded by ECANGB1_2486-t39_1-p1.
- 1,2-Diacyl-3-beta-D-galactosyl-sn-glycerol (n-C16 1) + UDPgalactose -> Digalactosyl-diacylglycerol(n-C16 1) + UDP in the cytosol. Digalactosyldiacylglycerol synthase (n-C16 1), encoded by ECANGB1_2486-t39_1-p1.
- 1,2-Diacyl-sn-glycerol (dioctadec-11-enoyl, n-C18:1) + UDPgalactose -> H+ + 1,2-Diacyl-3-beta-D-galactosyl-sn-glycerol (n-C18 1) + UDP in the cytosol. UDPgalactose 1,2-diacylglycerol 3-beta-D-galactosyltransferase (n-C18 1), encoded by ECANGB1_2486-t39_1-p1.
- 1,2-Diacyl-3-beta-D-galactosyl-sn-glycerol (n-C18 1) + UDPgalactose -> Digalactosyl-diacylglycerol(n-C18 1) + UDP in the cytosol. Digalactosyldiacylglycerol synthase (n-C18 1), encoded by ECANGB1_2486-t39_1-p1.
- 1,2-Diacyl-sn-glycerol (dioctadec-9-12-dienoyl, n-C18 2) + UDPgalactose -> H+ + 1,2-Diacyl-3-beta-D-galactosyl-sn-glycerol (n-C18 2) + UDP in the cytosol. UDPgalactose 1,2-diacylglycerol 3-beta-D-galactosyltransferase (n-C18 2), encoded by ECANGB1_2486-t39_1-p1.
- 1,2-Diacyl-3-beta-D-galactosyl-sn-glycerol (n-C18 2) + UDPgalactose -> Digalactosyl-diacylglycerol(n-C18 2) + UDP in the cytosol. Digalactosyldiacylglycerol synthase (n-C18 2), encoded by ECANGB1_2486-t39_1-p1.
- 1,2-Diacyl-sn-glycerol (dioctadec-6-9-12-trienoyl, n-C18 3) + UDPgalactose -> H+ + 1,2-Diacyl-3-beta-D-galactosyl-sn-glycerol (n-C18 3) + UDP in the cytosol. UDPgalactose 1,2-diacylglycerol 3-beta-D-galactosyltransferase (n-C18 3), encoded by ECANGB1_2486-t39_1-p1.
- 1,2-Diacyl-3-beta-D-galactosyl-sn-glycerol (n-C18 3) + UDPgalactose -> Digalactosyl-diacylglycerol(n-C18 3) + UDP in the cytosol. Digalactosyldiacylglycerol synthase (n-C18 3), encoded by ECANGB1_2486-t39_1-p1.
- 1,2-Diacyl-sn-glycerol (dioctadec-6-9-12-15-tetraenoyl, n-C18 4) + UDPgalactose -> H+ + 1,2-Diacyl-3-beta-D-galactosyl-sn-glycerol (n-C18 4) + UDP in the cytosol. UDPgalactose 1,2-diacylglycerol 3-beta-D-galactosyltransferase (n-C18 4), encoded by ECANGB1_2486-t39_1-p1.
- 1,2-Diacyl-3-beta-D-galactosyl-sn-glycerol (n-C18 4) + UDPgalactose -> Digalactosyl-diacylglycerol(n-C18 4) + UDP in the cytosol. Digalactosyldiacylglycerol synthase (n-C18 4), encoded by ECANGB1_2486-t39_1-p1.